Cardiolipin Biosynthesis CL(18:0/18:1(11Z)/18:3(9Z,12Z,15Z)/20:0) (SMP0099182, PW100205)

Organism: Drosophila melanogaster
Category: Metabolic

Description:
Cardiolipin (CL) is an important component of the inner mitochondrial membrane where it constitutes about 20% of the total lipid composition. It is essential for the optimal function of numerous enzymes that are involved in mitochondrial energy metabolism (Wikipedia). Cardiolipin biosynthesis occurs mainly in the mitochondria, but there also exists an alternative synthesis route for CDP-diacylglycerol that takes place in the endoplasmic reticulum. This second route may supplement this pathway. All membrane-localized enzymes are coloured dark green in the image. First, dihydroxyacetone phosphate (or glycerone phosphate) from glycolysis is used by the cytosolic enzyme glycerol-3-phosphate dehydrogenase [NAD(+)] to synthesize sn-glycerol 3-phosphate. Second, the mitochondrial outer membrane enzyme glycerol-3-phosphate acyltransferase esterifies an acyl-group to the sn-1 position of sn-glycerol 3-phosphate to form 1-acyl-sn-glycerol 3-phosphate (lysophosphatidic acid or LPA). Third, the enzyme 1-acyl-sn-glycerol-3-phosphate acyltransferase converts LPA into phosphatidic acid (PA or 1,2-diacyl-sn-glycerol 3-phosphate) by esterifying an acyl-group to the sn-2 position of the glycerol backbone. PA is then transferred to the inner mitochondrial membrane to continue cardiolipin synthesis. Fourth, magnesium-dependent phosphatidate cytidylyltransferase catalyzes the conversion of PA into CDP-diacylglycerol. Fifth, CDP-diacylglycerol--glycerol-3-phosphate 3-phosphatidyltransferase synthesizes phosphatidylglycerophosphate (PGP). Sixth, phosphatidylglycerophosphatase and protein-tyrosine phosphatase dephosphorylates PGP to form phosphatidylglycerol (PG). Last, cardiolipin synthase catalyzes the synthesis of cardiolipin by transferring a phosphatidyl group from a second CDP-diacylglycerol to PG. It requires a divalent metal cation cofactor.

Reactions and transport:
1. NADH + Dihydroxyacetone phosphate + Hydrogen Ion => NAD + Glycerol 3-phosphate; enzyme: Glycerol-3-phosphate dehydrogenase [NAD(+)], cytoplasmic (Gpdh)
2. Stearoyl-CoA + Glycerol 3-phosphate => Coenzyme A + LPA(18:0/0:0); enzyme: BcDNA.GH07066 (mino)
3. LPA(18:0/0:0) + cis-Vaccenoyl-CoA => Coenzyme A + PA(18:0/18:1(11Z)); enzyme: 1-acyl-sn-glycerol-3-phosphate acyltransferase (Agpat1)
4. Transport: PA(18:0/18:1(11Z)) [Mitochondrial Outer Membrane] => PA(18:0/18:1(11Z)) [Mitochondrial Inner Membrane]
5. Cytidine triphosphate + PA(18:0/18:1(11Z)) => CDP-DG(18:0/18:1(11Z)) + Pyrophosphate; enzyme: Phosphatidate cytidylyltransferase (CdsA-RA); EC 2.7.7.41
6. CDP-DG(18:0/18:1(11Z)) + Glycerol 3-phosphate => Cytidine monophosphate + PGP(18:0/18:1(11Z)); enzyme: CDP-diacylglycerol--glycerol-3-phosphate 3-phosphatidyltransferase (PL D); EC 2.7.8.5
7. Water + PGP(18:0/18:1(11Z)) => PG(18:0/18:1(11Z)) + Phosphate; enzyme: Phosphatidylglycerophosphatase and protein-tyrosine phosphatase 1 (PTPMT1)
8. PG(18:0/18:1(11Z)) + CDP-DG(18:3(9Z,12Z,15Z)/20:0) => Cytidine monophosphate + CL(18:0/18:1(11Z)/18:3(9Z,12Z,15Z)/20:0); enzyme: Probable cardiolipin synthase (CMP-forming) (CLS)

Linked pathways:
Glycolysis via Dihydroxyacetone phosphate

Proteins:
Phosphatidate cytidylyltransferase (CdsA-RA, B6IDT4); BcDNA.GH07066 (mino, Q9Y137); 1-acyl-sn-glycerol-3-phosphate acyltransferase (Agpat1, Q9VYJ4); Glycerol-3-phosphate dehydrogenase [NAD(+)], cytoplasmic (Gpdh, Q9VML0); CDP-diacylglycerol--glycerol-3-phosphate 3-phosphatidyltransferase (PL D, Q9VE36); Phosphatidylglycerophosphatase and protein-tyrosine phosphatase 1 (PTPMT1, Q9VCI6); Probable cardiolipin synthase (CMP-forming) (CLS, Q9VBN4)

Metabolites:
CDP-DG(18:0/18:1(11Z)); CDP-DG(18:3(9Z,12Z,15Z)/20:0); CL(18:0/18:1(11Z)/18:3(9Z,12Z,15Z)/20:0); Coenzyme A; Cytidine monophosphate; Cytidine triphosphate; Dihydroxyacetone phosphate; Glycerol 3-phosphate; Hydrogen Ion; LPA(18:0/0:0); NAD; NADH; PA(18:0/18:1(11Z)); PG(18:0/18:1(11Z)); PGP(18:0/18:1(11Z)); Phosphate; Pyrophosphate; Stearoyl-CoA; Water; cis-Vaccenoyl-CoA